One subsystem of Path2Models BMID000000142641, a genome-scale metabolic model of Bifidobacterium longum subsp. infantis (strain ATCC 15697 / DSM 20088 / JCM 1222 / NCTC 11817 / S12): 5 reactions and 5 genes.
The model assigns no subsystems; reactions are grouped by the KEGG pathway of their KEGG reaction, so a group may be only a fragment of its pathway. Arrows are two-way because the pipeline did not curate directions.

- H2O + NADP(+) + 2-Polyprenyl-6-hydroxyphenol ⇌ H(+) + dioxygen + 2-Polyprenylphenol + NADPH in the intracellular. 2-polyprenylphenol,NADPH:oxygen oxidoreductase (6-hydroxylating), encoded by BLIJ_0237.
- 3-(all-trans-octaprenyl)benzene-1,2-diol + H2O + NADP(+) ⇌ H(+) + 2-octaprenylphenol + dioxygen + NADPH in the intracellular. R04987 (EC 1.14.13.-), encoded by BLIJ_0237.
- 1,4-dihydroxy-2-naphthoate + all-trans-Octaprenyl diphosphate ⇌ diphosphate(3-) + CO(2) + 2-Demethylmenaquinone in the intracellular. all-trans-polyprenyl diphosphate:1,4-dihydroxy-2-naphthoate polyprenyltransferase (EC 2.5.1.74), encoded by BLIJ_2237.
- 1,4-dihydroxy-2-naphthoate + Phytyl diphosphate ⇌ diphosphate(3-) + CO(2) + demethylphylloquinone in the intracellular. R06858 (EC 2.5.1.-), encoded by BLIJ_2237.
- 2-oxoglutarate + L-tyrosine zwitterion ⇌ 3-(4-hydroxyphenyl)pyruvate + L-glutamate in the intracellular. L-tyrosine:2-oxoglutarate aminotransferase (EC 2.6.1.1, 2.6.1.5, 2.6.1.57, 2.6.1.9), encoded by BLIJ_0495 or BLIJ_1484 or BLIJ_0840.

Subsystem: Ubiquinone and other terpenoid-quinone biosynthesis